Cupriavidus_1 (cgj-tang/MAMBO_MCMC_run): Glycerolipid metabolism
Organism: an organism or community that the file does not name
3 reactions and 16 genes.
The model file names no subsystems; reactions are grouped by the subsystem or pathway that their identifiers have in BiGG, VMH, KEGG or MetaCyc, so a group may be only a fragment of its pathway.

- NAD + Glycerol <=> NADH + H+ + D-Glyceraldehyde in the cytosol_0. Glycerol:NAD+ oxidoreductase (EC 1.1.1.-, 1.1.1.1, 1.1.1.21), encoded by (kb|g.1152.peg.1669) or (kb|g.1152.peg.6355) or (kb|g.1152.peg.5172) or (kb|g.1152.peg.4486) or (kb|g.1152.peg.697) or (kb|g.1152.peg.4683) or (kb|g.1152.peg.653) or (kb|g.1152.peg.4443) or (kb|g.1152.peg.5591) or (kb|g.1152.peg.803) or (kb|g.1152.peg.3644) or (kb|g.1152.peg.5512) or (kb|g.1152.peg.1816).
- H2O + NAD + D-Glyceraldehyde => NADH + 2 H+ + Glycerate in the cytosol_0. D-Glyceraldehyde:NAD+ oxidoreductase (EC 1.2.1.3), encoded by kb|g.1152.peg.5182.
- ATP + Glycerol <=> ADP + Glycerol-3-phosphate in the cytosol_0. ATP:glycerol 3-phosphotransferase (EC 2.7.1.30), encoded by (kb|g.1152.peg.4194) or (kb|g.1152.peg.2320).

Genes: kb|g.1152.peg.1669, kb|g.1152.peg.6355, kb|g.1152.peg.5172, kb|g.1152.peg.4486, kb|g.1152.peg.697, kb|g.1152.peg.4683, kb|g.1152.peg.653, kb|g.1152.peg.4443, kb|g.1152.peg.5591, kb|g.1152.peg.803, kb|g.1152.peg.3644, kb|g.1152.peg.5512, kb|g.1152.peg.1816, kb|g.1152.peg.4194, kb|g.1152.peg.2320, kb|g.1152.peg.5182